V (opencobra/cobratoolbox): Exchange and demand reactions
Organism: Homo sapiens
215 reactions.

Boundary reactions, cytosol, leaves the system: alpha-Tocopherol; Melanin; Spermine; gamma-Tocopherol.

Boundary reactions, mitochondrion, leaves the system: dGTP; dTTP.

Boundary reactions, endoplasmic reticulum, leaves the system: Ethanolamine phosphate.

Boundary reactions, extracellular space, both ways: 13-cis-retinoyl glucuronide; 1 acyl phosphoglycerol; 1-Methylnicotinamide; 2,4 dihydroxy nitrophenol; 2-Hydroxybutyrate; 2-Methylcitrate; 3,4-Dihydroxyphenylethyleneglycol; 3-Methylimidazoleacetic acid; 4-Aminobutanoate; 4 hydroxy debrisoquine; 4-Hydroxyphenylacetate; 4 hydroxy tolbutamide; 4-Nitrophenol; 4-Nitrophenyl sulfate; 4-Pyridoxate; pentaglutamyl folate (DHF); 5-Formyltetrahydrofolate; 5 hydroxy omeprazole; pentaglutamyl folate (THF); clupanodonic acid; L-Cystine; R total 2 position; R total 3 position; R total; Acetate; Acetoacetate; Acetaldehyde; Acetone; Acetylcholine; ADP; ADPribose 2'-phosphate; ADPribose; adrenic acid; Adrenaline; aflatoxin B1; 1-alkyl 2-lysoglycerol 3-phosphocholine; beta-Alanine; AMP; Antipyrene c; Arachidic acid; L-Ascorbate; ATP; alpha-Tocopherol; Bilirubin; Butyrate (n-C4:0); (E)-carveol; Cys-Gly; Choline; CMP; CO2; Carbon monoxide; Coumarin; 2H-1-Benzopyran-2-one; Creatine; cervonic acid, C22:6 n-3; Hydrogen cyanide; L-Cysteine; Deoxyadenosine; Deoxycytidine; Debrisoquine c; Chenodeoxyglycocholate; Dehydroascorbate; 7,8-Dihydrofolate; Deoxyinosine; dihomo-gamma-linolenic acid (n-6); demethylated antipyrine; Dopamine; Dopamine 3-O-sulfate; 8,9 epxoy aflatoxin B1; Ebastine c; hydroxylated ebastine; eicosatetranoic acid; elaidic acid; estrone glucuronide; Estrone 3-sulfate; Ethanol; Fe2+; Fe3+; L-Fucose; glycocholate; glycochenodeoxycholate; D-Glucose; L-Glutamine; L-Glutamate; Glycine; Glycerol; glycogen, structure 2 (glycogenin-1,6-{7[1,4-Glc], 4[1,4-Glc]}); glycogen, structure 4 (glycogenin-1,6-{2[1,4-Glc], [1,4-Glc]}); GTP; H+; hyaluronan; hydroxy coumarin; 4,17 dihydroxy estradiol; hexacosanoate (n-C26:0); L-Histidine; heptadecanoate; hydroxylated taxol; Hypoxanthine; Iodide; IDP; L-Isoleucine; IMP; myo-Inositol; Inosine; keratan sulfate I; keratan sulfate I, degradation product 1; D-Lactate; Lactose; L-Leucine; Limonene; linoelaidic acid (all trans C18:2); linoleic acid (all cis C18:2) n-6; alpha-Linolenic acid, C18:3, n-3; gamma-linolenic acid; lysophosphatidylcholine (homo sapiens); L-Lysine; D-Mannose; Methanol; Metanephrine; 3-mercaptolactate-cysteine disulfide; L-Methionine; Methylglyoxal; Nicotinate; Nicotinamide adenine dinucleotide; Nicotinamide adenine dinucleotide phosphate; Nicotinamide; Ammonium; Nitric oxide; Naphthalene; Norepinephrine; Sulfate derivative of norepinephrine; nervonic acid; O2; Superoxide anion; octadecanoate (n-C18:0); octadecenoate (n-C18:1); octanoate (n-C8:0); Omeprazole c; naphthalene epoxide; Oxalate; 1-alkyl 2-acteylglycerol 3-phosphocholine (homo sapiens); Phosphatidylcholine (homo sapiens); phosphatidylethanolamine (homo sapiens); Perillyl alcohol; phosphatidylglycerol (homo sapiens); L-Phenylalanine; alpha-N-Phenylacetyl-L-glutamine; Phosphate; (R)-Pantothenate; Propionate (n-C3:0); pentadecanoate.

Boundary reactions, extracellular space, both ways: Pyridoxal; Pyridoxine; Pyruvate; fatty acid retinol; Retinoate; retinoyl glucuronide; D-Ribose; PA6; de-Fuc form of PA6; L-Serine; L-sulfolactate; Sulfate; sphingosylphosphorylcholine (homo sapiens); Sphingosine 1-phosphate; Serotonin; starch, structure 1 (1,6-{7[1,4-Glc], 4[1,4-Glc]}); starch, structure 2 (1,6-{2[1,4-Glc], [1,4-Glc]}); stearidonic acid C18:4, n-3; Succinate; Sucrose; triacylglycerol (homo sapiens); D-Tagatose; Taurine; paclitaxel; taurocholic acid; Thiocyanate; taurochenodeoxycholate; tetracosapentaenoic acid, n-3; tetracosapentaenoic acid, n-6; tetracosatetraenoic acid n-6; 5,6,7,8-Tetrahydrofolate; Thiamin; Thiamin monophosphate; Thiamin triphosphate; L-Threonine; L-Thyroxine; Tolbutamide c; Triiodothyronine sulfate; L-Tryptophan; Thiosulfate; tetradecanoate (n-C14:0); Tyramine O-sulfate; L-Tyrosine; Uracil; Urate; Urea; UTP; vaccenic acid; L-Valine; Vitamin D3; omega hydroxy hexadecanoate (n-C16:0); omega hydroxy tetradecanoate (n-C14:0); cholesterol ester (from FULLR2); cholesterol ester; 7-alpha,24(S)-Dihydroxycholesterol; 7-alpha,25-Dihydroxycholesterol; 7-alpha,27-Dihydroxycholesterol; gamma-Tocopherol.